MetaCyc:D-galactose detoxification in an organism or community that the file does not name
Subsystem of Model Exported from COBRA Toolbox (emilpaulitz/PCM), a genome-scale metabolic model of an organism or community that the file does not name. It holds 6 reactions and 1 gene.

reaction | equation | compartment | EC | gene rule | PMID
R00502: UTP:alpha-D-galactose-1-phosphate uridylyltransferase | Uridine triphosphate + alpha-D-Galactose 1-phosphate + 0.44804 prot_standard → Diphosphate, Pyrophosphate + UDP-alpha-D-galactose + H+, proton | chloroplast | 2.7.7.10, 2.7.7.64 | - | -
R00502_REV: UTP:alpha-D-galactose-1-phosphate uridylyltransferase (reversible) | Diphosphate, Pyrophosphate + UDP-alpha-D-galactose + H+, proton + 0.44804 prot_standard → Uridine triphosphate + alpha-D-Galactose 1-phosphate | chloroplast | 2.7.7.10, 2.7.7.64 | - | -
R01092_REV: ATP:alpha-D-galactose 1-phosphotransferase (reversible) | Adenosine 5-diphosphate + alpha-D-Galactose 1-phosphate + 0.44804 prot_standard → Adenosine 5-triphosphate + H+, proton + alpha-D-Galactose | chloroplast | 2.7.1.6 | - | -
R01092: ATP:alpha-D-galactose 1-phosphotransferase | Adenosine 5-triphosphate + H+, proton + alpha-D-Galactose + 0.44804 prot_standard → Adenosine 5-diphosphate + alpha-D-Galactose 1-phosphate | chloroplast | 2.7.1.6 | - | -
UGE_h_REV: UDPG epimerase (reversible) | UDP-alpha-D-galactose + 0.189315 prot_G00598 → UDP-Glucose | chloroplast | 5.1.3.2 | ATBur_0_2G37750 | -
UGE_h: UDPG epimerase | UDP-Glucose + 0.189315 prot_G00598 → UDP-alpha-D-galactose | chloroplast | 5.1.3.2 | ATBur_0_2G37750 | -